One subsystem of ModelinRefCondition_dgdg182_9_12_c (bgoli/cbmpy-dev), a genome-scale metabolic model of an organism or community that the file does not name: 22 reactions.
The model file names no subsystems; reactions are grouped by the subsystem or pathway that their identifiers have in BiGG, VMH, KEGG or MetaCyc, so a group may be only a fragment of its pathway.

1. Glucokinase
   ATP + D-Glucose → ADP + H+ + D-Glucose 6-phosphate  (cytosol)

2. enolase, EC 4.2.1.11
   D-Glycerate 2-phosphate ⇌ H2O + Phosphoenolpyruvate  (cytosol)

3. pyruvate kinase, EC 2.7.1.40
   ADP + H+ + Phosphoenolpyruvate → ATP + Pyruvate  (cytosol)

4. pyruvate dehydrogenase, EC 1.2.1, 1.2.1.51, 1.2.4.1
   NAD+ + CoA + Pyruvate → NADH + CO2 + Acetyl-CoA  (cytosol)

5. phosphoenolpyruvate synthase, EC 2.7.9.2
   ATP + H2O + Pyruvate → 2 H+ + Phosphate + AMP + Phosphoenolpyruvate  (cytosol)

6. Pyruvate-ferredoxin oxidoreductase, EC 1.2.7.1, 1.2.7.11
   CoA + Pyruvate + 2 Oxidized ferredoxin → H+ + CO2 + Acetyl-CoA + 2 Reduced ferredoxin  (cytosol)

7. phosphoglycerate mutase, EC 5.4.2.1, 5.4.2.11, 5.4.2.12
   D-Glycerate 2-phosphate ⇌ 3-Phospho-D-glycerate  (cytosol)

8. phosphoglycerate kinase, EC 2.7.2.3
   ATP + 3-Phospho-D-glycerate ⇌ ADP + 3-Phospho-D-glyceroyl phosphate  (cytosol)

9. glyceraldehyde-3-phosphate dehydrogenase (NAD(P)+) (phosphorylating), EC 1.2.1.13, 1.2.1.59
   H+ + NADPH + 3-Phospho-D-glyceroyl phosphate → NADP+ + Phosphate + Glyceraldehyde 3-phosphate  (cytosol)

10. triose-phosphate isomerase, EC 5.3.1.1
   Dihydroxyacetone phosphate ⇌ Glyceraldehyde 3-phosphate  (cytosol)

11. fructose-bisphosphate aldolase, EC 4.1.2.13
   D-Fructose 1,6-bisphosphate ⇌ Glyceraldehyde 3-phosphate + Dihydroxyacetone phosphate  (cytosol)

12. Diphosphoglyceromutase, EC 5.4.2.4
   3-Phospho-D-glyceroyl phosphate ⇌ H+ + 2,3-Disphospho-D-glycerate  (cytosol)

13. hexokinase (D-glucose_ATP), EC 2.7.1.1, 2.7.1.2
   ATP + D-Glucose → ADP + D-Glucose 6-phosphate + H+  (cytosol)

14. Glucose-6-phosphate isomerase, EC 5.3.1.9
   D-Glucose 6-phosphate ⇌ D-Fructose 6-phosphate  (cytosol)

15. Phosphofructokinase, EC 2.7.1.11
   ATP + D-Fructose 6-phosphate → ADP + H+ + D-Fructose 1,6-bisphosphate  (cytosol)

16. fructose-bisphosphatase, EC 3.1.3.11
   H2O + D-Fructose 1,6-bisphosphate → Phosphate + D-Fructose 6-phosphate  (cytosol)

17. alcohol dehydrogenase (ethanol, NADP), EC 1.1.1.1, 1.1.1.184, 1.1.1.2
   NADP+ + Ethanol ⇌ H+ + NADPH + Acetaldehyde  (cytosol)

18. glycogen phosphorylase
   Phosphate + Glycogen → D-Glucose 1-phosphate  (cytosol)

19. glucose-1-phosphate adenylyltransferase, EC 2.7.7.27
   ATP + H+ + D-Glucose 1-phosphate → Diphosphate + ADPglucose  (cytosol)

20. glycogen synthase (ADPGlc), EC 2.4.1.21
   ADPglucose → ADP + H+ + Glycogen  (cytosol)

21. 1,4-alpha-glucan branching enzyme (glycogen -> bglycogen), EC 2.4.1.18
   Glycogen → branching glycogen  (cytosol)

22. glycogen phosphorylase, EC 2.4.1.1
   Phosphate + branching glycogen → D-Glucose 1-phosphate  (cytosol)

Subsystem: Glycolysis / Gluconeogenesis